One subsystem of Path2Models BMID000000141231, a genome-scale metabolic model of Bifidobacterium dentium (strain ATCC 27534 / DSM 20436 / JCM 1195 / Bd1): 11 reactions and 4 genes.
The model assigns no subsystems; reactions are grouped by the KEGG pathway of their KEGG reaction, so a group may be only a fragment of its pathway. Arrows are two-way because the pipeline did not curate directions.

- H(+) + ATP + flavin mononucleotide <-> diphosphate(3-) + FAD in the intracellular. ATP:FMN adenylyltransferase (EC 2.7.7.2), encoded by BDP_0468 or MetaCyc_GH09_460_MONOMER.
- 3 H2O + GTP <-> 2 H(+) + diphosphate(3-) + formate + 2,5-diamino-4-hydroxy-6-(5-phosphonatoribosylamino)pyrimidine(3-) in the intracellular. GTP 7,8-8,9-dihydrolase (diphosphate-forming) (EC 3.5.4.25), no gene assigned.
- H(+) + H2O + 2,5-diamino-4-hydroxy-6-(5-phosphonatoribosylamino)pyrimidine(3-) <-> NH4(+) + 5-amino-6-(5-phospho-D-ribosylamino)uracil in the intracellular. 2,5-Diamino-6-hydroxy-4-(5-phosphoribosylamino)-pyrimidine 2-aminohydrolase (EC 3.5.4.26), no gene assigned.
- H(+) + 5-amino-6-(5-phospho-D-ribosylamino)uracil + NADPH <-> 5-amino-6-(5-phospho-D-ribitylamino)uracil + NADP(+) in the intracellular. 5-amino-6-(5-phosphoribitylamino)uracil:NADP+ 1'-oxidoreductase (EC 1.1.1.193), encoded by MetaCyc_GH09_842_MONOMER.
- 5-amino-6-(D-ribitylamino)uracil + phosphate <-> 5-amino-6-(5-phospho-D-ribitylamino)uracil + H2O in the intracellular. R07280 (EC 3.1.3.-), no gene assigned.
- 2 H(+) + flavin mononucleotide + NADPH <-> FMNH2 + NADP(+) in the intracellular. FMNH2:NADP+ oxidoreductase (EC 1.5.1.-, 1.5.1.29, 1.5.1.38, 1.5.1.39), encoded by MetaCyc_GH09_2134_MONOMER.
- H(+) + 1-deoxy-L-glycero-tetrulose 4-phosphate + formate <-> D-ribulose 5-phosphate(2-) in the intracellular. D-ribulose 5-phosphate formate-lyase (L-3,4-dihydroxybutan-2-one 4-phosphate-forming) (EC 4.1.99.12), no gene assigned.
- H(+) + flavin mononucleotide + ADP <-> riboflavin + ATP in the intracellular. ATP:riboflavin 5'-phosphotransferase (EC 2.7.1.26), encoded by BDP_0468 or MetaCyc_GH09_460_MONOMER.
- H(+) + CDP + flavin mononucleotide <-> riboflavin + CTP(3-) in the intracellular. CTP:riboflavin 5'-phosphotransferase (EC 2.7.1.161), encoded by BDP_0468.
- H(+) + riboflavin + 5-amino-6-(D-ribitylamino)uracil <-> H(+) + 2 6,7-dimethyl-8-(1-D-ribityl)lumazine in the intracellular. 6,7-Dimethyl-8-(1-D-ribityl)lumazine:6,7-dimethyl-8-(1-D-ribityl)lumazine 2,3-butanediyltransferase (EC 2.5.1.9), no gene assigned.
- H(+) + 6,7-dimethyl-8-(1-D-ribityl)lumazine + 2 H2O + phosphate <-> H(+) + 1-deoxy-L-glycero-tetrulose 4-phosphate + 5-amino-6-(D-ribitylamino)uracil in the intracellular. 5-amino-6-(D-ribitylamino)uracil butanedionetransferase (EC 2.5.1.78, 2.5.1.9), no gene assigned.

Subsystem: Riboflavin metabolism